One subsystem of YL31 (AGStecher/OMM12-Resource), a genome-scale metabolic model of Flavonifractor plautii: 3 reactions and 1 gene.

- H+ + NADPH + Acetoacetyl-CoA -> NADP + (S)-3-Hydroxybutyryl-CoA in the cytosol. (S)-3-Hydroxybutanoyl-CoA:NADP+ oxidoreductase (EC 1.1.1.157), encoded by QQR04802_1.
- 2 H+ + NADPH + Acetoacetyl-CoA -> NADP + 3-Hydroxybutanoyl-CoA in the cytosol. (S)-3-Hydroxybutanoyl-CoA:NADP+ oxidoreductase (EC 1.1.1.157), encoded by QQR04802_1.
- H+ + NADH + 3-Oxoadipyl-CoA -> NAD + (3S)-3-Hydroxyadipyl-CoA in the cytosol. (S)-3-hydroxyacyl-CoA:NAD+ oxidoreductase (EC 1.1.1.35), encoded by QQR04802_1.

Subsystem: PYR-TO-BUT-NADPH